A KEGG organism pathway
Organism: Shigella boydii Sb227 (serotype 4) (Prokaryotes > Bacteria > Enterobacteria > Shigella)
Projected from a reference pathway through KEGG orthologs, so not all of it need apply to this organism.

[Reactions]
* Succinate + Quinone => Fumarate + Hydroquinone. Quinone + Succinate <=> Hydroquinone + Fumarate (R02164, EC 1.3.5.1). Catalysed by succinate dehydrogenase flavoprotein subunit: sdhA (SBO_0581); succinate dehydrogenase iron-sulfur subunit: sdhB (SBO_0582); succinate dehydrogenase cytochrome b subunit: sdhC (SBO_0579); succinate dehydrogenase membrane anchor subunit: sdhD (SBO_0580); succinate dehydrogenase flavoprotein subunit: frdA (SBO_4302); succinate dehydrogenase iron-sulfur subunit: frdB (SBO_4303); succinate dehydrogenase subunit C: frdC (SBO_4304); succinate dehydrogenase subunit D: frdD (SBO_4305).
* Ubiquinone + NADH + H+ => Ubiquinol + NAD+. Ubiquinone + NADH + H+ + 4 H+ <=> Ubiquinol + NAD+ + 4 H+ (R11945, EC 7.1.1.2). Catalysed by NADH-quinone oxidoreductase subunit A: nuoA (SBO_2321); NADH-quinone oxidoreductase subunit B: nuoB (SBO_2320); NADH-quinone oxidoreductase subunit E: nuoE (SBO_2318); NADH-quinone oxidoreductase subunit F: nuoF (SBO_2317); NADH-quinone oxidoreductase subunit G: nuoG (SBO_2316); NADH-quinone oxidoreductase subunit H: nuoH (SBO_2315); NADH-quinone oxidoreductase subunit I: nuoI (SBO_2314); NADH-quinone oxidoreductase subunit J: nuoJ (SBO_2313); NADH-quinone oxidoreductase subunit K: nuoK (SBO_2312); NADH-quinone oxidoreductase subunit L: nuoL (SBO_2311); NADH-quinone oxidoreductase subunit M: nuoM (SBO_2310); NADH-quinone oxidoreductase subunit N: nuoN (SBO_2309); NADH-quinone oxidoreductase subunit C/D: nuoC (SBO_2319).

[Other genes on the map]
* ndh (SBO_1952): respiratory NADH dehydrogenase [K03885; EC 1.6.5.9]
* cyoE (SBO_0322): protoheme IX farnesyltransferase [K02257; EC 2.5.1.141]
* cyoD (SBO_0323): cytochrome o ubiquinol oxidase subunit IV [K02300]
* cyoC (SBO_0324): cytochrome o ubiquinol oxidase subunit III [K02299]
* cyoB (SBO_0325): cytochrome o ubiquinol oxidase subunit I [K02298; EC 7.1.1.3]
* cyoA (SBO_0326): cytochrome o ubiquinol oxidase subunit II [K02297; EC 7.1.1.3]
* cydA (SBO_0592): cytochrome d terminal oxidase, polypeptide subunit I [K00425; EC 7.1.1.7]
* appC (SBO_2253): probable third cytochrome oxidase, subunit I [K00425; EC 7.1.1.7]
* cydB (SBO_0593): cytochrome d terminal oxidase polypeptide subunit II [K00426; EC 7.1.1.7]
* appB (SBO_2252): probable third cytochrome oxidase, subunit II [K00426; EC 7.1.1.7]
* yccB (SBO_2251): Uncharacterized protein [K22501; EC 7.1.1.7]
* atpA (SBO_3753): membrane-bound ATP synthase, F1 sector, alpha-subunit [K02111; EC 7.1.2.2, 7.2.2.1]
* atpD (SBO_3755): membrane-bound ATP synthase, F1 sector, beta-subunit [K02112; EC 7.1.2.2, 7.2.2.1]
* atpG (SBO_3754): membrane-bound ATP synthase, F1 sector, gamma-subunit [K02115]
* atpH (SBO_3752): membrane-bound ATP synthase, F1 sector, delta-subunit [K02113]
* atpC (SBO_3756): membrane-bound ATP synthase, F1 sector, epsilon-subunit [K02114]
* atpF (SBO_3751): membrane-bound ATP synthase, F0 sector, subunit b [K02109]
* atpE (SBO_3750): membrane-bound ATP synthase, F0 sector, subunit c [K02110]
* ppa (SBO_4219): inorganic pyrophosphatase [K01507; EC 3.6.1.1]
* ppk (SBO_2522): polyphosphate kinase [K00937; EC 2.7.4.1]

The pathway described above: Oxidative phosphorylation - Shigella boydii Sb227 (serotype 4)
KEGG pathway sbo00190
Class: Metabolism > Energy metabolism

[Modules complete in this genome]
* Fumarate reductase, prokaryotes (M00150)
* Cytochrome bd ubiquinol oxidase (M00153)
* NADH:quinone oxidoreductase, prokaryotes (M00144)
* Succinate dehydrogenase, prokaryotes (M00149)
* Cytochrome o ubiquinol oxidase (M00417)
